A KEGG organism pathway
Organism: Helicobacter winghamensis (Prokaryotes > Bacteria > Campylobacterota > Helicobacter)
Genes are placed on KEGG's reference pathway by orthology. The organism may not use every step.

## Reactions
- Sulfate => Adenylyl sulfate. ATP + Sulfate <=> Diphosphate + Adenylyl sulfate (R00529, EC 2.7.7.4). Catalysed by sulfate adenylyltransferase: A0Z60_02920.
- Hydrogen sulfide => L-Cysteine. O-Acetyl-L-serine + Hydrogen sulfide <=> L-Cysteine + Acetate (R00897, EC 2.5.1.47). Catalysed by cysteine synthase: cysK (A0Z60_02715).

Name of this pathway: Sulfur cycle - Helicobacter winghamensis
KEGG pathway hwi01320
Class: Pathway map

## Modules complete in this genome
- Cysteine biosynthesis, serine => cysteine (M00021)
